Pathway: Sulfur cycle - Cutibacterium granulosum
KEGG pathway cgrn01320
Organism: Cutibacterium granulosum (Prokaryotes > Bacteria > Actinomycetota > Cutibacterium)
The steps and any description are KEGG's general ones. This genome's genes are matched to them by orthology.
Class: Pathway map

Reactions
- Hydrogen sulfide => L-Cysteine. O-Acetyl-L-serine + Hydrogen sulfide <=> L-Cysteine + Acetate (R00897, EC 2.5.1.47). Catalysed by cysteine synthase: cysK1 (4412665_00431).

Modules complete in this genome
- Cysteine biosynthesis, serine => cysteine (M00021)
